PlantCoreMetabolism v2.0.0 (cropsinsilico/tissue-specific-FBA-models): histidinebiosynthesis
Organism: an organism or community that the file does not name
10 reactions.

1. ATPPHOSPHORIBOSYLTRANS-RXN:NIL (ATPPHOSPHORIBOSYLTRANS_RXN_p), EC 2.4.2.17
   0.1 aATP + 0.2 aPRPP + 0.8 PRPP + 0.9 ATP -> 0.55 PPi + 0.45 bPPI + 0.75 H+ + PHOSPHORIBOSYL-ATP  (plastid)

2. HISTPRATPHYD-RXN:Phosphoribosyl-ATP pyrophosphatase (HISTPRATPHYD_RXN_p), EC 3.6.1.31
   H2O + PHOSPHORIBOSYL-ATP -> 1.45 H+ + 0.55 PPi + PHOSPHORIBOSYL-AMP + 0.45 bPPI  (plastid)

3. HISTCYCLOHYD-RXN:Phosphoribosyl-AMP cyclohydrolase (HISTCYCLOHYD_RXN_p), EC 3.5.4.19
   H2O + PHOSPHORIBOSYL-AMP -> PHOSPHORIBOSYL-FORMIMINO-AICAR-P  (plastid)

4. PRIBFAICARPISOM-RXN:N-(5'-phospho-D-ribosylformimino)-5-amino-1-(5''-phosphoribosyl)-4- imidazole carboxamide isomerase (PRIBFAICARPISOM_RXN_p), EC 5.3.1.16
   PHOSPHORIBOSYL-FORMIMINO-AICAR-P -> PHOSPHORIBULOSYL-FORMIMINO-AICAR-P  (plastid)

5. GLUTAMIDOTRANS-RXN:NIL (GLUTAMIDOTRANS_RXN_p), EC 2.4.2.-
   L-Glutamine + PHOSPHORIBULOSYL-FORMIMINO-AICAR-P -> L-Glutamate + AICAR + H+ + D-ERYTHRO-IMIDAZOLE-GLYCEROL-P  (plastid)

6. IMIDPHOSDEHYD-RXN:Imidazoleglycerol-phosphate dehydratase (IMIDPHOSDEHYD_RXN_p), EC 4.2.1.19
   D-ERYTHRO-IMIDAZOLE-GLYCEROL-P -> IMIDAZOLE-ACETOL-P + H2O  (plastid)

7. HISTAMINOTRANS-RXN:Histidinol-phosphate aminotransferase (HISTAMINOTRANS_RXN_p), EC 2.6.1.9
   IMIDAZOLE-ACETOL-P + L-Glutamate -> L-HISTIDINOL-P + 2-KETOGLUTARATE  (plastid)

8. HISTIDPHOS-RXN:Histidinol-phosphatase (HISTIDPHOS_RXN_p), EC 3.1.3.15
   L-HISTIDINOL-P + H2O -> L-Histidinol + Pi  (plastid)

9. HISTOLDEHYD-RXN:Histidinol dehydrogenase (HISTOLDEHYD_RXN_p), EC 1.1.1.23
   NAD + L-Histidinol -> 0.65 bHISTIDINAL + 1.35 H+ + 0.35 L-Histidinal + NADH  (plastid)

10. HISTALDEHYD-RXN:Histidinol dehydrogenase (HISTALDEHYD_RXN_p), EC 1.1.1.23
   H2O + 0.65 bHISTIDINAL + 0.35 L-Histidinal + NAD -> NADH + 1.65 H+ + L-Histidine  (plastid)